28137.14 (emmamglass/PATHGENN): Chlorocyclohexane and chlorobenzene degradation
Organism: Prevotella veroralis
7 reactions and 4 genes.
The model file names no subsystems; reactions are grouped by the subsystem or pathway that their identifiers have in BiGG, VMH, KEGG or MetaCyc, so a group may be only a fragment of its pathway.
The model names genes by KEGG entries, such as sdj:NCTC13534_00262. These are probably homologs, not this organism's own genes.

- 4-Chlorocatechol + O2 => 5-Chloro-2-hydroxymuconic semialdehyde + H+ in the cytosol. rxn03706 (EC 1.13.11.2), encoded by sdj:NCTC13534_00262.
- trans-4-Carboxymethylenebut-2-en-4-olide + H2O <=> Maleylacetate + H+ in the cytosol. 4-carboxymethylenebut-2-en-4-olide lactonohydrolase (EC 3.1.1.45), encoded by thc:TCCBUS3UF1_17280 or mtai:Mtai_v1c03880.
- 4-Carboxymethylenebut-2-en-4-olide + H2O <=> H+ + Maleylacetate in the cytosol. 4-Carboxymethylenebut-2-en-4-olide lactonohydrolase (EC 3.1.1.45), encoded by thc:TCCBUS3UF1_17280 or mtai:Mtai_v1c03880.
- 2,5-Dichloro-carboxymethylenebut-2-en-4-olide + H2O => 2,5-Dichloro-4-oxohex-2-enedioate + H+ in the cytosol. 4-carboxymethylenebut-2-en-4-olide lactonohydrolase (EC 3.1.1.45), encoded by thc:TCCBUS3UF1_17280 or mtai:Mtai_v1c03880.
- 2,3,5-Trichlorodienelactone + H2O => 2,3,5-Trichloromaleylacetate + H+ in the cytosol. 2,3,5-trichlorodienelactone lactonohydrolase (EC 3.1.1.45), encoded by thc:TCCBUS3UF1_17280 or mtai:Mtai_v1c03880.
- Protoanemonin + H2O <=> cis-Acetylacrylate + H+ in the cytosol. Protoanemonin lactonohydrolase (EC 3.1.1.45), encoded by thc:TCCBUS3UF1_17280 or mtai:Mtai_v1c03880.
- Chloroacetic acid + H2O <=> Cl- + H+ + Glycolate in the cytosol. Chloroacetic acid halidohydrolase (EC 3.8.1.2, 3.8.1.3), encoded by kur:ASO14_1337.

Genes: sdj:NCTC13534_00262, thc:TCCBUS3UF1_17280, mtai:Mtai_v1c03880, kur:ASO14_1337